target_model_Cluster36_t1pks_otherks (kaist-sbml/gem): Reactions with no subsystem
Organism: an organism or community that the file does not name
39 reactions and 105 genes.

1. Cluster03_t1pks
   Methoxymalonyl-[acp] + 13 H+ + (S)-Methylmalonyl-CoA + 13 NADPH + 12 Malonyl-CoA → 14 Bicarbonate + 14 CoA + 6 H2O + 13 NADP+ + Cluster03_t1pks  (cytoplasm)
   Genes: SAP1_RS02590 and SAP1_RS02680 and SAP1_RS02595 and SAP1_RS02610 and SAP1_RS02555 and SAP1_RS02600 and SAP1_RS02615 and SAP1_RS02605

2. Transport_Cluster03_t1pks
   Cluster03_t1pks [cytoplasm] → Cluster03_t1pks [extracellular]

3. Ex_Cluster03_t1pks
   Cluster03_t1pks + Cluster03 t1pks e →  (extracellular)

4. Cluster04_nrps
   2 ATP + L-Glutamine + L-Lysine + NADPH + H+ → 2 Diphosphate + 2 H2O + 2 AMP + Cluster04_nrps + NADP+  (cytoplasm)
   Genes: SAP1_RS03525 and SAP1_RS03490 and SAP1_RS03550 and SAP1_RS03535

5. Transport_Cluster04_nrps
   Cluster04_nrps [cytoplasm] → Cluster04_nrps [extracellular]

6. Ex_Cluster04_nrps
   Cluster04_nrps + Cluster04 nrps e →  (extracellular)

7. Cluster05_otherks_nrps_t1pks
   L-Glutamate + 5 ATP + L-Cysteine + Malonyl-CoA + L-Leucine + 2 L-Alanine → 5 AMP + 5 Diphosphate + Cluster05_otherks_nrps_t1pks + CoA + Bicarbonate + 5 H2O  (cytoplasm)
   Genes: SAP1_RS04795 and SAP1_RS04850 and SAP1_RS04695 and SAP1_RS04860 and SAP1_RS04765 and SAP1_RS04760 and SAP1_RS04705 and SAP1_RS04720 and SAP1_RS04700 and SAP1_RS04725 and SAP1_RS04825 and SAP1_RS04685 and SAP1_RS04800 and SAP1_RS04680 and SAP1_RS04805 and SAP1_RS04920 and SAP1_RS04620 and SAP1_RS04780 and SAP1_RS04790 and SAP1_RS04655 and SAP1_RS04775 and SAP1_RS04715 and SAP1_RS04710 and SAP1_RS04830

8. Transport_Cluster05_otherks_nrps_t1pks
   Cluster05_otherks_nrps_t1pks [cytoplasm] → Cluster05_otherks_nrps_t1pks [extracellular]

9. Ex_Cluster05_otherks_nrps_t1pks
   Cluster05_otherks_nrps_t1pks + Cluster05 otherks nrps t1pks e →  (extracellular)

10. Cluster06_t1pks
   7 Malonyl-CoA + 5 (S)-Methylmalonyl-CoA + 10 NADPH + 10 H+ → Cluster06_t1pks + 12 Bicarbonate + 12 CoA + 5 H2O + 10 NADP+  (cytoplasm)
   Genes: SAP1_RS05235 and SAP1_RS05230 and SAP1_RS05205 and SAP1_RS05250 and SAP1_RS05195 and SAP1_RS05240 and SAP1_RS05215 and SAP1_RS05210 and SAP1_RS05285

11. Transport_Cluster06_t1pks
   Cluster06_t1pks [cytoplasm] → Cluster06_t1pks [extracellular]

12. Ex_Cluster06_t1pks
   Cluster06_t1pks + Cluster06 t1pks e →  (extracellular)

13. Cluster09_nrps_t1pks
   3 H+ + 2 (S)-Methylmalonyl-CoA + 3 NADPH → 2 Bicarbonate + 2 CoA + 2 H2O + Cluster09_nrps_t1pks + 3 NADP+  (cytoplasm)
   Genes: SAP1_RS08255 and SAP1_RS08260 and SAP1_RS08265 and SAP1_RS08250

14. Transport_Cluster09_nrps_t1pks
   Cluster09_nrps_t1pks [cytoplasm] → Cluster09_nrps_t1pks [extracellular]

15. Ex_Cluster09_nrps_t1pks
   Cluster09_nrps_t1pks + Cluster09 nrps t1pks e →  (extracellular)

16. Cluster16_t1pks_otherks_t2pks
   Malonyl-CoA + 2 (S)-Methylmalonyl-CoA + NADPH + H+ → 3 Bicarbonate + 3 CoA + H2O + NADP+ + Cluster16_t1pks_otherks_t2pks  (cytoplasm)
   Genes: SAP1_RS12435 and SAP1_RS12440 and SAP1_RS12450 and SAP1_RS12430 and SAP1_RS12420 and SAP1_RS12330 and SAP1_RS12410 and SAP1_RS12505 and SAP1_RS12485 and SAP1_RS12360 and SAP1_RS12445

17. Transport_Cluster16_t1pks_otherks_t2pks
   Cluster16_t1pks_otherks_t2pks [cytoplasm] → Cluster16_t1pks_otherks_t2pks [extracellular]

18. Ex_Cluster16_t1pks_otherks_t2pks
   Cluster16_t1pks_otherks_t2pks + Cluster16 t1pks otherks t2pks e →  (extracellular)

19. Cluster19_t1pks
   Methoxymalonyl-[acp] + 8 (S)-Methylmalonyl-CoA + 8 Malonyl-CoA + 14 NADPH + 14 H+ → 17 Bicarbonate + Cluster19_t1pks + 17 CoA + 14 NADP+ + 6 H2O  (cytoplasm)
   Genes: SAP1_RS15140 and SAP1_RS15075 and SAP1_RS15065 and SAP1_RS15105 and SAP1_RS15100 and SAP1_RS15080 and SAP1_RS15110 and SAP1_RS15090 and SAP1_RS15095 and SAP1_RS15130

20. Transport_Cluster19_t1pks
   Cluster19_t1pks [cytoplasm] → Cluster19_t1pks [extracellular]

21. Ex_Cluster19_t1pks
   Cluster19_t1pks + Cluster19 t1pks e →  (extracellular)

22. Cluster22_nrps
   L-Alanine + L-Serine + 2 ATP → Cluster22_nrps + 2 Diphosphate + 2 H2O + 2 AMP  (cytoplasm)
   Genes: SAP1_RS16425 and SAP1_RS16410 and SAP1_RS16420 and SAP1_RS16430

23. Transport_Cluster22_nrps
   Cluster22_nrps [cytoplasm] → Cluster22_nrps [extracellular]

24. Ex_Cluster22_nrps
   Cluster22_nrps + Cluster22 nrps e →  (extracellular)

25. Cluster23_nrps
   L-Threonine + L-Valine + 3 ATP + L-Serine → 3 Diphosphate + 3 H2O + 3 AMP + Cluster23_nrps  (cytoplasm)
   Genes: SAP1_RS16625 and SAP1_RS16635 and SAP1_RS16620 and SAP1_RS16630 and SAP1_RS16595 and SAP1_RS16640 and SAP1_RS16615

26. Transport_Cluster23_nrps
   Cluster23_nrps [cytoplasm] → Cluster23_nrps [extracellular]

27. Ex_Cluster23_nrps
   Cluster23_nrps + Cluster23 nrps e →  (extracellular)

28. Cluster25_nrps_ladderane_arylpolyene
   L-Alanine + L-Threonine + 3 L-Asparagine + 5 ATP → 5 H2O + 5 AMP + Cluster25_nrps_ladderane_arylpolyene + 5 Diphosphate  (cytoplasm)
   Genes: SAP1_RS18915 and SAP1_RS18980 and SAP1_RS18960 and SAP1_RS18850 and SAP1_RS18985 and SAP1_RS18925 and SAP1_RS18865 and SAP1_RS18840 and SAP1_RS18940 and SAP1_RS18945 and SAP1_RS18870 and SAP1_RS18890 and SAP1_RS18900

29. Transport_Cluster25_nrps_ladderane_arylpolyene
   Cluster25_nrps_ladderane_arylpolyene [cytoplasm] → Cluster25_nrps_ladderane_arylpolyene [extracellular]

30. Ex_Cluster25_nrps_ladderane_arylpolyene
   Cluster25_nrps_ladderane_arylpolyene + Cluster25 nrps ladderane arylpolyene e →  (extracellular)

31. Cluster30_nrps
   ATP + L-Lysine → Diphosphate + AMP + H2O + Cluster30_nrps  (cytoplasm)
   Genes: SAP1_RS29605 and SAP1_RS29660

32. Transport_Cluster30_nrps
   Cluster30_nrps [cytoplasm] → Cluster30_nrps [extracellular]

33. Ex_Cluster30_nrps
   Cluster30_nrps + Cluster30 nrps e →  (extracellular)

34. Cluster34_linaridin_t1pks
   Malonyl-CoA + NADPH + H+ → Bicarbonate + CoA + NADP+ + Cluster34_linaridin_t1pks  (cytoplasm)
   Genes: SAP1_RS36925 and SAP1_RS36960 and SAP1_RS37005 and SAP1_RS37035 and SAP1_RS37075

35. Transport_Cluster34_linaridin_t1pks
   Cluster34_linaridin_t1pks [cytoplasm] → Cluster34_linaridin_t1pks [extracellular]

36. Ex_Cluster34_linaridin_t1pks
   Cluster34_linaridin_t1pks + Cluster34 linaridin t1pks e →  (extracellular)

37. Cluster36_t1pks_otherks
   NADPH + H+ + 2 Malonyl-CoA → 2 Bicarbonate + Cluster36_t1pks_otherks + 2 CoA + NADP+  (cytoplasm)
   Genes: SAP1_RS37900 and SAP1_RS37930 and SAP1_RS37910 and SAP1_RS37915

38. Transport_Cluster36_t1pks_otherks
   Cluster36_t1pks_otherks [cytoplasm] → Cluster36_t1pks_otherks [extracellular]

39. Ex_Cluster36_t1pks_otherks
   Cluster36_t1pks_otherks + Cluster36 t1pks otherks e →  (extracellular)

Genes: SAP1_RS02590, SAP1_RS02680, SAP1_RS02595, SAP1_RS02610, SAP1_RS02555, SAP1_RS02600, SAP1_RS02615, SAP1_RS02605, SAP1_RS03525, SAP1_RS03490, SAP1_RS03550, SAP1_RS03535, SAP1_RS04795, SAP1_RS04850, SAP1_RS04695, SAP1_RS04860, SAP1_RS04765, SAP1_RS04760, SAP1_RS04705, SAP1_RS04720, SAP1_RS04700, SAP1_RS04725, SAP1_RS04825, SAP1_RS04685, SAP1_RS04800, SAP1_RS04680, SAP1_RS04805, SAP1_RS04920, SAP1_RS04620, SAP1_RS04780, SAP1_RS04790, SAP1_RS04655, SAP1_RS04775, SAP1_RS04715, SAP1_RS04710, SAP1_RS04830, SAP1_RS05235, SAP1_RS05230, SAP1_RS05205, SAP1_RS05250, SAP1_RS05195, SAP1_RS05240, SAP1_RS05215, SAP1_RS05210, SAP1_RS05285, SAP1_RS08255, SAP1_RS08260, SAP1_RS08265, SAP1_RS08250, SAP1_RS12435, SAP1_RS12440, SAP1_RS12450, SAP1_RS12430, SAP1_RS12420, SAP1_RS12330, SAP1_RS12410, SAP1_RS12505, SAP1_RS12485, SAP1_RS12360, SAP1_RS12445, SAP1_RS15140, SAP1_RS15075, SAP1_RS15065, SAP1_RS15105, SAP1_RS15100, SAP1_RS15080, SAP1_RS15110, SAP1_RS15090, SAP1_RS15095, SAP1_RS15130, SAP1_RS16425, SAP1_RS16410, SAP1_RS16420, SAP1_RS16430, SAP1_RS16625, SAP1_RS16635, SAP1_RS16620, SAP1_RS16630, SAP1_RS16595, SAP1_RS16640, SAP1_RS16615, SAP1_RS18915, SAP1_RS18980, SAP1_RS18960, SAP1_RS18850, SAP1_RS18985, SAP1_RS18925, SAP1_RS18865, SAP1_RS18840, SAP1_RS18940, SAP1_RS18945, SAP1_RS18870, SAP1_RS18890, SAP1_RS18900, SAP1_RS29605, SAP1_RS29660, SAP1_RS36925, SAP1_RS36960, SAP1_RS37005, SAP1_RS37035, SAP1_RS37075, SAP1_RS37900, SAP1_RS37930, SAP1_RS37910, SAP1_RS37915